# Nucleotide metabolism - Candidatus Liberibacter asiaticus Ishi-1
KEGG pathway lat01232
Organism: Candidatus Liberibacter asiaticus Ishi-1 (Prokaryotes > Bacteria > Alphaproteobacteria > Liberibacter)
Projected from a reference pathway through KEGG orthologs, so not all of it need apply to this organism.
Only part of this genome's gene assignments is listed here.
Class: Pathway map

Deoxyribonucleotide biosynthesis, ADP/GDP/CDP/UDP => dATP/dGTP/dCTP/dUTP (module M00053, complete in this genome)
(1) ADP => dADP. dADP + Thioredoxin disulfide + H2O <=> Thioredoxin + ADP (R02017, EC 1.17.4.1). Catalysed by ribonucleoside-diphosphate reductase alpha chain: rir (CGUJ_01945); ribonucleoside-diphosphate reductase beta chain: CGUJ_00360, CGUJ_03700, CGUJ_04325.
(2) dADP <=> dATP. ATP + dADP <=> ADP + dATP (R01137, EC 2.7.4.6). Catalysed by nucleoside-diphosphate kinase: ndk (CGUJ_01375).
(3) New starting compound: GDP => dGDP. dGDP + Thioredoxin disulfide + H2O <=> GDP + Thioredoxin (R02019, EC 1.17.4.1). Catalysed by ribonucleoside-diphosphate reductase alpha chain: rir; ribonucleoside-diphosphate reductase beta chain: CGUJ_00360, CGUJ_03700, CGUJ_04325.
(4) dGDP <=> dGTP. ATP + dGDP <=> ADP + dGTP (R01857, EC 2.7.4.6). Catalysed by nucleoside-diphosphate kinase: ndk.
(5) New starting compound: CDP => dCDP. dCDP + Thioredoxin disulfide + H2O <=> Thioredoxin + CDP (R02024, EC 1.17.4.1). Catalysed by ribonucleoside-diphosphate reductase alpha chain: rir; ribonucleoside-diphosphate reductase beta chain: CGUJ_00360, CGUJ_03700, CGUJ_04325.
(6) dCDP <=> dCTP. ATP + dCDP <=> ADP + dCTP (R02326, EC 2.7.4.6). Catalysed by nucleoside-diphosphate kinase: ndk.
(7) New starting compound: UDP <=> dUDP. dUDP + Thioredoxin disulfide + H2O <=> Thioredoxin + UDP (R02018, EC 1.17.4.1). Catalysed by ribonucleoside-diphosphate reductase alpha chain: rir; ribonucleoside-diphosphate reductase beta chain: CGUJ_00360, CGUJ_03700, CGUJ_04325.
(8) dUDP <=> dUTP. ATP + dUDP <=> ADP + dUTP (R02331, EC 2.7.4.6). Catalysed by nucleoside-diphosphate kinase: ndk.

Pyrimidine deoxyribonucleotide biosynthesis, UDP => dTTP (module M00938, complete in this genome)
(1) UDP <=> dUDP. Reaction R02018 (rir, CGUJ_00360, CGUJ_03700, CGUJ_04325), as in step 7 of module M00053.
(2) dUDP <=> dUTP. Reaction R02331 (ndk), as in step 8 of module M00053.
(3) dUTP => dUMP. dUTP + H2O <=> dUMP + Diphosphate (R02100, EC 3.6.1.23). Catalysed by dUTP diphosphatase: CGUJ_04635.
(4) dUMP => dTMP. dUMP + 5,10-Methylenetetrahydrofolate <=> Dihydrofolate + dTMP (R02101, EC 2.1.1.45). Catalysed by thymidylate synthase: CGUJ_04275.
(5) dTMP => dTDP. ATP + dTMP <=> ADP + dTDP (R02094, EC 2.7.4.9). Catalysed by dTMP kinase: tmk (CGUJ_00515).
(6) dTDP <=> dTTP. ATP + dTDP <=> ADP + dTTP (R02093, EC 2.7.4.6). Catalysed by nucleoside-diphosphate kinase: ndk.

Guanine ribonucleotide biosynthesis, IMP => GDP,GTP (module M00050, complete in this genome)
(1) IMP => Xanthosine 5'-phosphate. IMP + NAD+ + H2O <=> Xanthosine 5'-phosphate + NADH + H+ (R01130, EC 1.1.1.205). Catalysed by IMP dehydrogenase: quaB (CGUJ_03930).
(2) Xanthosine 5'-phosphate => GMP. ATP + Xanthosine 5'-phosphate + Ammonia <=> AMP + Diphosphate + GMP (R01230, EC 6.3.5.2). Catalysed by GMP synthase (glutamine-hydrolysing): guaA (CGUJ_01495). Alternatively: ATP + Xanthosine 5'-phosphate + L-Glutamine + H2O <=> AMP + Diphosphate + GMP + L-Glutamate (R01231, EC 6.3.5.2). Catalysed by GMP synthase (glutamine-hydrolysing): guaA.
(3) GMP <=> GDP. ATP + GMP <=> ADP + GDP (R00332, EC 2.7.4.8). Catalysed by guanylate kinase: gmk (CGUJ_00055), gmk (CGUJ_04045).
(4) GDP <=> GTP. ATP + GDP <=> ADP + GTP (R00330, EC 2.7.4.6). Catalysed by nucleoside-diphosphate kinase: ndk.

Pyrimidine ribonucleotide biosynthesis, UMP => UDP/UTP,CDP/CTP (module M00052, complete in this genome)
(1) UMP <=> UDP. ATP + UMP <=> ADP + UDP (R00158, EC 2.7.4.22). Catalysed by uridylate kinase: pyrH (CGUJ_03340).
(2) UDP <=> UTP. ATP + UDP <=> ADP + UTP (R00156, EC 2.7.4.6). Catalysed by nucleoside-diphosphate kinase: ndk.
(3) UTP => CTP. ATP + UTP + Ammonia <=> ADP + Orthophosphate + CTP (R00571, EC 6.3.4.2). Catalysed by CTP synthase: pyrG (CGUJ_00400). Alternatively: ATP + UTP + L-Glutamine + H2O <=> ADP + Orthophosphate + CTP + L-Glutamate (R00573, EC 6.3.4.2). Catalysed by CTP synthase: pyrG.
(4) CTP <=> CDP. ATP + CDP <=> ADP + CTP (R00570, EC 2.7.4.6). Catalysed by nucleoside-diphosphate kinase: ndk.

Adenine ribonucleotide biosynthesis, IMP => ADP,ATP (module M00049, complete in this genome)
(1) IMP => N6-(1,2-Dicarboxyethyl)-AMP. GTP + IMP + L-Aspartate <=> GDP + Orthophosphate + N6-(1,2-Dicarboxyethyl)-AMP (R01135, EC 6.3.4.4). Catalysed by adenylosuccinate synthase: CGUJ_02500.
(2) N6-(1,2-Dicarboxyethyl)-AMP => AMP. N6-(1,2-Dicarboxyethyl)-AMP <=> Fumarate + AMP (R01083, EC 4.3.2.2). Catalysed by adenylosuccinate lyase: rpe (CGUJ_04375).
(3) AMP <=> ADP. ATP + AMP <=> 2 ADP (R00127, EC 2.7.4.3). Catalysed by adenylate kinase: adk (CGUJ_00625).
(4) ADP <=> ATP. ATP + NDP <=> ADP + Nucleoside triphosphate (R00331, EC 2.7.4.6). Catalysed by nucleoside-diphosphate kinase: ndk.

Further reactions
- IMP => Inosine. IMP + H2O <=> Inosine + Orthophosphate (R01126, EC 3.1.3.5). Catalysed by 5'/3'-nucleotidase: surE (CGUJ_02840).
- AMP => Adenosine. AMP + H2O <=> Adenosine + Orthophosphate (R00183, EC 3.1.3.5). Catalysed by 5'/3'-nucleotidase: surE.
- GMP => Guanosine. GMP + H2O <=> Guanosine + Orthophosphate (R01227, EC 3.1.3.5). Catalysed by 5'/3'-nucleotidase: surE.
- dGTP => Deoxyguanosine. dGTP + H2O <=> Deoxyguanosine + Triphosphate (R01856, EC 3.1.5.1). Catalysed by dGTPase: CGUJ_00855.
- dGMP => Deoxyguanosine. dGMP + H2O <=> Deoxyguanosine + Orthophosphate (R01968, EC 3.1.3.5). Catalysed by 5'/3'-nucleotidase: surE.
- dGMP <=> dGDP. ATP + dGMP <=> ADP + dGDP (R02090, EC 2.7.4.8). Catalysed by guanylate kinase: gmk.
- UMP => Uridine. UMP + H2O <=> Uridine + Orthophosphate (R00963, EC 3.1.3.5). Catalysed by 5'/3'-nucleotidase: surE.
- CMP => Cytidine. CMP + H2O <=> Cytidine + Orthophosphate (R00511, EC 3.1.3.5). Catalysed by 5'/3'-nucleotidase: surE.
- CMP <=> CDP. ATP + CMP <=> ADP + CDP (R00512, EC 2.7.4.25). Catalysed by CMP/dCMP kinase: cmk (CGUJ_01710).
- dUMP => dUDP. ATP + dUMP <=> ADP + dUDP (R02098, EC 2.7.4.9). Catalysed by dTMP kinase: tmk.
- dUMP => Deoxyuridine. dUMP + H2O <=> Deoxyuridine + Orthophosphate (R02102, EC 3.1.3.5). Catalysed by 5'/3'-nucleotidase: surE.
- dCMP => Deoxycytidine. dCMP + H2O <=> Deoxycytidine + Orthophosphate (R01664, EC 3.1.3.5). Catalysed by 5'/3'-nucleotidase: surE.
- dCMP <=> dCDP. ATP + dCMP <=> ADP + dCDP (R01665, EC 2.7.4.25). Catalysed by CMP/dCMP kinase: cmk.
- dCTP => dUTP. dCTP + H2O <=> dUTP + Ammonia (R02325, EC 3.5.4.13). Catalysed by dCTP deaminase: CGUJ_01825.
- dTMP => Thymidine. dTMP + H2O <=> Thymidine + Orthophosphate (R01569, EC 3.1.3.5). Catalysed by 5'/3'-nucleotidase: surE.
- dTTP => dTMP. dTTP + H2O <=> dTMP + Diphosphate (R11323, EC 3.6.1.-). Catalysed by nucleoside triphosphate pyrophosphatase: CGUJ_03520.
- Xanthosine 5'-phosphate => Xanthosine. Xanthosine 5'-phosphate + H2O <=> Xanthosine + Orthophosphate (R02719, EC 3.1.3.5). Catalysed by 5'/3'-nucleotidase: surE.
- UTP => UMP. UTP + H2O <=> UMP + Diphosphate (R00662, EC 3.6.1.-). Catalysed by nucleoside triphosphate pyrophosphatase: CGUJ_03520.
- CTP => CMP. CTP + H2O <=> CMP + Diphosphate (R00515, EC 3.6.1.-). Catalysed by nucleoside triphosphate pyrophosphatase: CGUJ_03520.
- XTP => Xanthosine 5'-phosphate. XTP + H2O <=> Xanthosine 5'-phosphate + Diphosphate (R02720, EC 3.6.1.66). Catalysed by XTP/dITP diphosphohydrolase: CGUJ_02580.
- dIDP <=> dITP. ATP + dIDP <=> ADP + dITP (R03530, EC 2.7.4.6). Catalysed by nucleoside-diphosphate kinase: ndk.
- dITP => 2'-Deoxyinosine 5'-phosphate. dITP + H2O <=> 2'-Deoxyinosine 5'-phosphate + Diphosphate (R03531, EC 3.6.1.66). Catalysed by XTP/dITP diphosphohydrolase: CGUJ_02580.
- 2'-Deoxyinosine 5'-phosphate => Deoxyinosine. 2'-Deoxyinosine 5'-phosphate + H2O <=> Deoxyinosine + Orthophosphate (R12958, EC 3.1.3.5). Catalysed by 5'/3'-nucleotidase: surE.
- IDP <=> ITP. ATP + IDP <=> ADP + ITP (R00722, EC 2.7.4.6). Catalysed by nucleoside-diphosphate kinase: ndk.
- dAMP <=> dADP. ATP + dAMP <=> ADP + dADP (R01547, EC 2.7.4.3). Catalysed by adenylate kinase: adk.
- dAMP => Deoxyadenosine. dAMP + H2O <=> Deoxyadenosine + Orthophosphate (R02088, EC 3.1.3.5). Catalysed by 5'/3'-nucleotidase: surE.

Modules complete in this genome
- Adenine ribonucleotide biosynthesis, IMP => ADP,ATP (M00049)
- Guanine ribonucleotide biosynthesis, IMP => GDP,GTP (M00050)
- Pyrimidine ribonucleotide biosynthesis, UMP => UDP/UTP,CDP/CTP (M00052)
- Deoxyribonucleotide biosynthesis, ADP/GDP/CDP/UDP => dATP/dGTP/dCTP/dUTP (M00053)
- Pyrimidine deoxyribonucleotide biosynthesis, UDP => dTTP (M00938)
